One subsystem of Path2Models BMID000000140492, a genome-scale metabolic model of Prochlorococcus marinus (strain MIT 9313): 1 reaction and 1 gene.
The model assigns no subsystems; reactions are grouped by the KEGG pathway of their KEGG reaction, so a group may be only a fragment of its pathway. Arrows are two-way because the pipeline did not curate directions.

1. delta2-isopentenyl-diphosphate:tRNA isopentenyltransferase, EC 2.5.1.75, 2.5.1.8
   Dimethylallyl diphosphate + polynucleotide ⇌ diphosphate(3-) + tRNA containing 6-isopentenyladenosine  (intracellular)
   Genes: PMT0120

Subsystem: Zeatin biosynthesis